One subsystem of NL_bin_6_pep (JianfengLiu1/Biohydrogen_GEMs_iMeta), a genome-scale metabolic model of an organism or community that the file does not name: 7 reactions and 10 genes.
The model file names no subsystems; reactions are grouped by the subsystem or pathway that their identifiers have in BiGG, VMH, KEGG or MetaCyc, so a group may be only a fragment of its pathway.

1. Acetaldehyde dehydrogenase (acetylating), EC 1.2.1.10
   Acetaldehyde + CoA + NAD+ <=> Acetyl-CoA + H+ + NADH  (cytosol)
   Genes: NL_bin_6_GM000451

2. Phosphotransacetylase, EC 2.3.1.8
   Acetyl-CoA + Phosphate <=> Acetyl phosphate + CoA  (cytosol)
   Genes: NL_bin_6_GM001165 or NL_bin_6_GM001508

3. Acetate kinase, EC 2.7.2.1, 2.7.2.15
   Acetate + ATP <=> Acetyl phosphate + ADP  (cytosol)
   Genes: NL_bin_6_GM001179 or NL_bin_6_GM001572

4. 2-alpha-Hydroxyethylthiamine diphosphate lipoamide
   Hydroxy ethyl Thiamin diphosphate + Lipoamide <=> S-Acetyldihydrolipoamide + Thiamine diphosphate  (cytosol)
   Genes: NL_bin_6_GM001010 and NL_bin_6_GM001011

5. Sodium transport out via ABC system, EC 3.6.3.15, 3.6.3.7
   ATP [cytosol] + H2O [cytosol] + Sodium [cytosol] => ADP [cytosol] + H+ [cytosol] + Sodium [extracellular space] + Phosphate [cytosol]
   Genes: NL_bin_6_GM000519 or NL_bin_6_GM000556

6. Oxaloacetate decarboxylase, EC 1.1.1.38, 1.1.1.40, 4.1.1.3
   H+ + Oxaloacetate => CO2 + Pyruvate  (cytosol)
   Genes: NL_bin_6_GM001392

7. Oxaloacetate decarboxylase sodium pump
   H+ [cytosol] + 2 Sodium [cytosol] + Oxaloacetate [cytosol] => CO2 [cytosol] + 2 Sodium [periplasm] + Pyruvate [cytosol]
   Genes: NL_bin_6_GM001392

Subsystem: Pyruvate metabolism